Metabolic pathways - Bordetella parapertussis Bpp5 (part 8 of 8)
KEGG pathway bpar01100
Organism: Bordetella parapertussis Bpp5 (Prokaryotes > Bacteria > Betaproteobacteria > Bordetella)
Projected from a reference pathway through KEGG orthologs, so not all of it need apply to this organism.
Only part of this genome's gene assignments is listed here.

[Further reactions]
* Cardiolipin <=> Phosphatidylglycerol. Phosphatidylglycerol + Phosphatidylethanolamine <=> Cardiolipin + Ethanolamine (R11062, EC 2.7.8.-). Catalysed by cardiolipin synthase C: BN117_0768.
* D-Glucose 6-phosphate <=> D-Fructose 6-phosphate (R00771, EC 5.3.1.9). Catalysed by glucose-6-phosphate isomerase: pgi.
* D-Ornithine <=> 5-Amino-2-oxopentanoic acid. D-Ornithine + 2-Oxo acid <=> 5-Amino-2-oxopentanoic acid + D-Amino acid (R02459, EC 2.6.1.21). Catalysed by D-alanine transaminase: BN117_0166, BN117_0327.
* Glutathione <=> Cys-Gly. Glutathione + H2O <=> Cys-Gly + L-Glutamate (R00494, EC 3.4.19.13). Catalysed by gamma-glutamyltranspeptidase / glutathione hydrolase: ggt (BN117_1050), BN117_1136, BN117_1360, BN117_2374, BN117_3850.
* Cys-Gly <=> Glycine + L-Cysteine. Cys-Gly + H2O <=> L-Cysteine + Glycine (R00899, EC 3.4.11.1, 3.4.11.2). Catalysed by leucyl aminopeptidase: pepA (BN117_3249); aminopeptidase N: pepN (BN117_1809).
* Glutathione <=> (5-L-Glutamyl)-L-amino acid. Glutathione + L-Amino acid <=> Cys-Gly + (5-L-Glutamyl)-L-amino acid (R01262, EC 2.3.2.2). Catalysed by gamma-glutamyltranspeptidase / glutathione hydrolase: ggt, BN117_1136, BN117_1360, BN117_2374, BN117_3850.
* R-S-Glutathione <=> R-S-Cysteinylglycine. R-S-Glutathione + H2O <=> R-S-Cysteinylglycine + L-Glutamate (R03916, EC 2.3.2.2). Catalysed by gamma-glutamyltranspeptidase / glutathione hydrolase: ggt, BN117_1136, BN117_1360, BN117_2374, BN117_3850.
* R-S-Cysteinylglycine <=> S-Substituted L-cysteine. R-S-Cysteinylglycine + H2O <=> S-Substituted L-cysteine + Glycine (R04951, EC 3.4.11.1, 3.4.11.2). Catalysed by leucyl aminopeptidase: pepA; aminopeptidase N: pepN.
* Glutathione disulfide <=> Glutathione. 2 Glutathione + NADP+ <=> Glutathione disulfide + NADPH + H+ (R00115, EC 1.8.1.7). Catalysed by glutathione reductase (NADPH): gor (BN117_2338).
* Glutathione disulfide <=> Glutathione. Hydrogen peroxide + 2 Glutathione <=> Glutathione disulfide + 2 H2O (R00274, EC 1.11.1.9). Catalysed by glutathione peroxidase: BN117_2621.
* Glutathione disulfide <=> Glutathione. 2 Glutathione + ROOH <=> Glutathione disulfide + H2O + ROH (R12578, EC 1.11.1.27). Catalysed by glutathione-dependent peroxiredoxin: BN117_2746; glutaredoxin/glutathione-dependent peroxiredoxin: BN117_3534.
* L-Fuculose 1-phosphate <=> Glycerone phosphate. L-Fuculose 1-phosphate <=> Glycerone phosphate + (S)-Lactaldehyde (R02262, EC 4.1.2.17). Catalysed by L-fuculose-phosphate aldolase: BN117_2813.
* Nitroalkane <=> Nitrite. Ethylnitronate + Oxygen + Reduced FMN <=> Acetaldehyde + Nitrite + FMN + H2O (R00025, EC 1.13.12.16). Catalysed by nitronate monooxygenase: BN117_3609, BN117_4187.
* Peptide <=> L-Proline. Peptide + H2O <=> L-Proline + Peptide (R00135, EC 3.4.11.5). Catalysed by proline iminopeptidase: BN117_0500.
* (R)-Malate <=> Pyruvate. (R)-Malate + NAD+ <=> Pyruvate + CO2 + NADH + H+ (R00215, EC 1.1.1.83). Catalysed by tartrate dehydrogenase/decarboxylase / D-malate dehydrogenase: BN117_1763, BN117_4140.
* 4-Carboxy-4-hydroxy-2-oxoadipate <=> Oxaloacetate. 4-Carboxy-4-hydroxy-2-oxoadipate <=> Oxaloacetate + Pyruvate (R00350, EC 4.1.3.17). Catalysed by 4-hydroxy-4-methyl-2-oxoglutarate aldolase: BN117_3612.
* L-Asparagine <=> L-Aspartate. L-Asparagine + H2O <=> L-Aspartate + Ammonia (R00485, EC 3.5.1.1). Catalysed by L-asparaginase: ansB (BN117_0006); L-asparaginase / beta-aspartyl-peptidase: BN117_3227.
* Formamide <=> Ammonia. Formamide + H2O <=> Formate + Ammonia (R00524, EC 3.5.1.49). Catalysed by formamidase: fmdA (BN117_3463).
* L-Asparagine <=> L-Aspartate. ATP + L-Aspartate + L-Glutamine + H2O <=> AMP + Diphosphate + L-Asparagine + L-Glutamate (R00578, EC 6.3.5.4). Catalysed by asparagine synthase (glutamine-hydrolysing): wbmC (BN117_0140), BN117_0826.
* ITP <=> IMP. ITP + H2O <=> IMP + Diphosphate (R00720, EC 3.6.1.66). Catalysed by XTP/dITP diphosphohydrolase: BN117_2691.
* ITP <=> IDP. ATP + IDP <=> ADP + ITP (R00722, EC 2.7.4.6). Catalysed by nucleoside-diphosphate kinase: ndk.
* Ethanol <=> Acetaldehyde. Ethanol + NAD+ <=> Acetaldehyde + NADH + H+ (R00754, EC 1.1.1.1). Catalysed by S-(hydroxymethyl)glutathione dehydrogenase / alcohol dehydrogenase: adhI.
* ADP-ribose <=> D-Ribose 5-phosphate. ADP-ribose + H2O <=> AMP + D-Ribose 5-phosphate (R01054, EC 3.6.1.13, 3.6.1.-). Catalysed by ADP-ribose diphosphatase: BN117_3049.
* O-Acetyl-L-homoserine <=> L-Homocysteine. O-Acetyl-L-homoserine + Hydrogen sulfide <=> L-Homocysteine + Acetate (R01287, EC 2.5.1.49). Catalysed by O-acetylhomoserine (thiol)-lyase: BN117_1857, metY.
* Acyl-[acyl-carrier protein] <=> trans-2,3-Dehydroacyl-[acyl-carrier protein]. Acyl-[acyl-carrier protein] + NADP+ <=> trans-2,3-Dehydroacyl-[acyl-carrier protein] + NADPH + H+ (R01404, EC 1.3.1.10). Catalysed by enoyl-[acyl-carrier protein] reductase I: fabI.
* Cob(I)alamin <=> Cobamide coenzyme. ATP + Cob(I)alamin <=> Triphosphate + Cobamide coenzyme (R01492, EC 2.5.1.17). Catalysed by cob(I)alamin adenosyltransferase: BN117_0173.
* Deoxycytidine <=> dCMP. dCMP + H2O <=> Deoxycytidine + Orthophosphate (R01664, EC 3.1.3.5). Catalysed by 5'-nucleotidase: BN117_0428; 5'/3'-nucleotidase: surE.
* Pyridoxal <=> Pyridoxamine. Pyridoxamine + H2O + Oxygen <=> Pyridoxal + Ammonia + Hydrogen peroxide (R01710, EC 1.4.3.5). Catalysed by pyridoxamine 5'-phosphate oxidase: pdxH.
* Pyridoxal <=> Pyridoxine. Pyridoxine + Oxygen <=> Pyridoxal + Hydrogen peroxide (R01711, EC 1.4.3.5). Catalysed by pyridoxamine 5'-phosphate oxidase: pdxH.
* (R)-S-Lactoylglutathione <=> (R)-Lactate. (R)-S-Lactoylglutathione + H2O <=> Glutathione + (R)-Lactate (R01736, EC 3.1.2.6). Catalysed by hydroxyacylglutathione hydrolase: gloB (BN117_3888).
* 2-Keto-D-gluconic acid <=> D-Gluconic acid. D-Gluconic acid + FAD <=> 2-Keto-D-gluconic acid + FADH2 (R01741, EC 1.1.99.3). Catalysed by gluconate 2-dehydrogenase alpha chain: BN117_1233; gluconate 2-dehydrogenase gamma chain: BN117_1232.
* O-Acetyl-L-homoserine <=> L-Homoserine. Acetyl-CoA + L-Homoserine <=> CoA + O-Acetyl-L-homoserine (R01776, EC 2.3.1.31). Catalysed by homoserine O-acetyltransferase/O-succinyltransferase: metX.
* O-Acetyl-L-homoserine <=> L-Homocysteine. O-Acetyl-L-homoserine + Thiosulfate + Thioredoxin + H+ <=> L-Homocysteine + Sulfite + Thioredoxin disulfide + Acetate (R02026). Catalysed by O-acetylhomoserine (thiol)-lyase: BN117_1857, metY.
* Imidazole-4-acetaldehyde <=> Imidazole-4-acetate. Imidazole-4-acetaldehyde + NAD+ + H2O <=> Imidazole-4-acetate + NADH + H+ (R04065, EC 1.2.1.3). Catalysed by aldehyde dehydrogenase (NAD+): BN117_4512.
* Nicotinamide-beta-riboside <=> Nicotinamide D-ribonucleotide. Nicotinamide D-ribonucleotide + H2O <=> Nicotinamide-beta-riboside + Orthophosphate (R02323, EC 3.1.3.5). Catalysed by 5'-nucleotidase: BN117_0428; 5'/3'-nucleotidase: surE.
* Nicotinamide D-ribonucleotide <=> NAD+. NAD+ + H2O <=> AMP + Nicotinamide D-ribonucleotide (R00103, EC 3.6.1.22). Catalysed by NAD+ diphosphatase: nudC.
* Nicotinamide D-ribonucleotide <=> NAD+. ATP + Nicotinamide D-ribonucleotide <=> Diphosphate + NAD+ (R00137, EC 2.7.7.18). Catalysed by nicotinate-nucleotide adenylyltransferase: nadD.
* Nicotinamide D-ribonucleotide <=> Nicotinate D-ribonucleotide. Nicotinamide D-ribonucleotide + H2O <=> Nicotinate D-ribonucleotide + Ammonia (R02322, EC 3.5.1.42). Catalysed by nicotinamide-nucleotide amidase: BN117_0901.
* Deoxyuridine <=> dUMP. dUMP + H2O <=> Deoxyuridine + Orthophosphate (R02102, EC 3.1.3.5). Catalysed by 5'-nucleotidase: BN117_0428; 5'/3'-nucleotidase: surE.
* (R)-Lactaldehyde <=> Methylglyoxal. (R)-Lactaldehyde + NAD+ <=> Methylglyoxal + NADH + H+ (R02527, EC 1.1.1.79). Catalysed by glyoxylate/hydroxypyruvate reductase: BN117_0420.
* (R)-S-Lactoylglutathione <=> Methylglyoxal. (R)-S-Lactoylglutathione <=> Glutathione + Methylglyoxal (R02530, EC 4.4.1.5). Catalysed by lactoylglutathione lyase: gloA (BN117_1018).
* beta-D-Fructose 6-phosphate <=> alpha-D-Glucose 6-phosphate. alpha-D-Glucose 6-phosphate <=> beta-D-Fructose 6-phosphate (R02740, EC 5.3.1.9). Catalysed by glucose-6-phosphate isomerase: pgi.
* 3-Oxoacyl-[acyl-carrier protein] <=> (3R)-3-Hydroxyacyl-[acyl-carrier protein]. (3R)-3-Hydroxyacyl-[acyl-carrier protein] + NADP+ <=> 3-Oxoacyl-[acyl-carrier protein] + NADPH + H+ (R02767, EC 1.1.1.100). Catalysed by 3-oxoacyl-[acyl-carrier protein] reductase: BN117_3724, BN117_4286.
* (3R)-3-Hydroxyacyl-[acyl-carrier protein] <=> trans-2,3-Dehydroacyl-[acyl-carrier protein]. (3R)-3-Hydroxyacyl-[acyl-carrier protein] <=> trans-2,3-Dehydroacyl-[acyl-carrier protein] + H2O (R10208, EC 4.2.1.59). Catalysed by 3-hydroxyacyl-[acyl-carrier-protein] dehydratase: fabZ.
* UDP-N-acetylmuramoyl-L-alanine <=> UDP-N-acetylmuramoyl-L-alanyl-D-glutamate. ATP + UDP-N-acetylmuramoyl-L-alanine + D-Glutamate <=> ADP + Orthophosphate + UDP-N-acetylmuramoyl-L-alanyl-D-glutamate (R02783, EC 6.3.2.9). Catalysed by UDP-N-acetylmuramoylalanine--D-glutamate ligase: murD (BN117_0930).
* UDPMurNAc(oyl-L-Ala-D-gamma-Glu-L-Lys-D-Ala-D-Ala) <=> MurAc(oyl-L-Ala-D-gamma-Glu-L-Lys-D-Ala-D-Ala)-diphospho-undecaprenol. UDPMurNAc(oyl-L-Ala-D-gamma-Glu-L-Lys-D-Ala-D-Ala) + di-trans,poly-cis-Undecaprenyl phosphate <=> UMP + MurAc(oyl-L-Ala-D-gamma-Glu-L-Lys-D-Ala-D-Ala)-diphospho-undecaprenol (R05629, EC 2.7.8.13). Catalysed by phospho-N-acetylmuramoyl-pentapeptide-transferase: murX.
* MurAc(oyl-L-Ala-D-gamma-Glu-L-Lys-D-Ala-D-Ala)-diphospho-undecaprenol <=> Undecaprenyl-diphospho-N-acetylmuramoyl-(N-acetylglucosamine)-L-alanyl-gamma-D-glutamyl-L-lysyl-D-alanyl-D-alanine. MurAc(oyl-L-Ala-D-gamma-Glu-L-Lys-D-Ala-D-Ala)-diphospho-undecaprenol + UDP-N-acetyl-alpha-D-glucosamine <=> Undecaprenyl-diphospho-N-acetylmuramoyl-(N-acetylglucosamine)-L-alanyl-gamma-D-glutamyl-L-lysyl-D-alanyl-D-alanine + UDP (R05662, EC 2.4.1.227). Catalysed by UDP-N-acetylglucosamine--N-acetylmuramyl-(pentapeptide) pyrophosphoryl-undecaprenol N-acetylglucosamine transferase: murG.
* XTP <=> Xanthosine 5'-phosphate. XTP + H2O <=> Xanthosine 5'-phosphate + Diphosphate (R02720, EC 3.6.1.66). Catalysed by XTP/dITP diphosphohydrolase: BN117_2691.
* 3-Mercaptolactate <=> Mercaptopyruvate. 3-Mercaptolactate + NAD+ <=> Mercaptopyruvate + NADH + H+ (R03104, EC 1.1.1.27). Catalysed by L-lactate dehydrogenase: ldh.
* UDP-N-acetylmuramoyl-L-alanine <=> UDP-N-acetylmuramate. ATP + UDP-N-acetylmuramate + L-Alanine <=> ADP + Orthophosphate + UDP-N-acetylmuramoyl-L-alanine (R03193, EC 6.3.2.8). Catalysed by UDP-N-acetylmuramate--alanine ligase: murC (BN117_0933).
* 4-Trimethylammoniobutanal <=> 4-Trimethylammoniobutanoate. 4-Trimethylammoniobutanal + NAD+ + H2O <=> 4-Trimethylammoniobutanoate + NADH + H+ (R03283, EC 1.2.1.3). Catalysed by aldehyde dehydrogenase (NAD+): BN117_4512.
* 2-Carboxy-2,5-dihydro-5-oxofuran-2-acetate <=> 2-Oxo-2,3-dihydrofuran-5-acetate. 2-Carboxy-2,5-dihydro-5-oxofuran-2-acetate <=> 2-Oxo-2,3-dihydrofuran-5-acetate + CO2 (R03470, EC 4.1.1.44). Catalysed by 4-carboxymuconolactone decarboxylase: BN117_3816.
* 3'-AMP <=> Adenosine. 3'-AMP + H2O <=> Adenosine + Orthophosphate (R01562, EC 3.1.3.6). Catalysed by 5'/3'-nucleotidase: surE.
* 3'-UMP <=> Uridine. 3'-UMP + H2O <=> Uridine + Orthophosphate (R01877, EC 3.1.3.6). Catalysed by 5'/3'-nucleotidase: surE.
* Carbamate <=> Carbamoyl phosphate. ATP + Carbamate <=> ADP + Carbamoyl phosphate (R01395, EC 6.3.5.5). Catalysed by carbamoyl-phosphate synthase large subunit: carB; carbamoyl-phosphate synthase small subunit: carA.
* Glutaminyl-tRNA <=> L-Glutamine. ATP + L-Glutamine + tRNA(Gln) <=> AMP + Diphosphate + Glutaminyl-tRNA (R03652, EC 6.1.1.18). Catalysed by glutaminyl-tRNA synthetase: glnS (BN117_1087).
* Glutaminyl-tRNA <=> L-Glutamyl-tRNA(Gln). Glutaminyl-tRNA + L-Glutamate + Orthophosphate + ADP <=> L-Glutamyl-tRNA(Gln) + L-Glutamine + ATP + H2O (R03905, EC 6.3.5.7). Catalysed by aspartyl-tRNA(Asn)/glutamyl-tRNA(Gln) amidotransferase subunit B: gatB (BN117_4133); aspartyl-tRNA(Asn)/glutamyl-tRNA(Gln) amidotransferase subunit C: gatC (BN117_4131).
* 3'-CMP <=> Cytidine. 3'-CMP + H2O <=> Cytidine + Orthophosphate (R02370, EC 3.1.3.6). Catalysed by 5'/3'-nucleotidase: surE.
* 3-Hydroxyisovaleryl-CoA <=> 3-Methylcrotonyl-CoA. 3-Hydroxyisovaleryl-CoA <=> 3-Methylcrotonyl-CoA + H2O (R04137, EC 4.2.1.17). Catalysed by enoyl-CoA hydratase: BN117_4214.
* (2S,3S)-3-Hydroxy-2-methylbutanoyl-CoA <=> 2-Methylbut-2-enoyl-CoA. (2S,3S)-3-Hydroxy-2-methylbutanoyl-CoA <=> 2-Methylbut-2-enoyl-CoA + H2O (R04204, EC 4.2.1.17). Catalysed by enoyl-CoA hydratase: BN117_4214.
* 2-Methylbut-2-enoyl-CoA <=> (S)-2-Methylbutanoyl-CoA. (S)-2-Methylbutanoyl-CoA + Acceptor <=> 2-Methylbut-2-enoyl-CoA + Reduced acceptor (R03172, EC 1.3.8.7). Catalysed by acyl-CoA dehydrogenase: BN117_0579, BN117_2866, BN117_3597, BN117_3858, BN117_4015, BN117_4302.
* 2-Pyrone-4,6-dicarboxylate <=> (1E)-4-Oxobut-1-ene-1,2,4-tricarboxylate. 2-Pyrone-4,6-dicarboxylate + H2O <=> (1E)-4-Oxobut-1-ene-1,2,4-tricarboxylate (R04277, EC 3.1.1.57). Catalysed by 2-pyrone-4,6-dicarboxylate lactonase: BN117_2264.
* 4-Carboxy-4-hydroxy-2-oxoadipate <=> (1E)-4-Oxobut-1-ene-1,2,4-tricarboxylate. 4-Carboxy-4-hydroxy-2-oxoadipate <=> (1E)-4-Oxobut-1-ene-1,2,4-tricarboxylate + H2O (R04478, EC 4.2.1.83). Catalysed by 4-oxalomesaconate hydratase: BN117_3611.
* 3-(3-Hydroxyphenyl)propanoic acid <=> 3-(2,3-Dihydroxyphenyl)propanoate. 3-(3-Hydroxyphenyl)propanoic acid + Oxygen + NADH + H+ <=> 3-(2,3-Dihydroxyphenyl)propanoate + H2O + NAD+ (R06786, EC 1.14.13.127). Catalysed by 3-(3-hydroxy-phenyl)propionate hydroxylase: BN117_0841.
* Phenylpropanoate <=> cis-3-(Carboxy-ethyl)-3,5-cyclo-hexadiene-1,2-diol. Phenylpropanoate + Oxygen + NADH + H+ <=> cis-3-(Carboxy-ethyl)-3,5-cyclo-hexadiene-1,2-diol + NAD+ (R06782, EC 1.14.12.19). Catalysed by 3-phenylpropionate/trans-cinnamate dioxygenase ferredoxin reductase component: BN117_1343; 3-phenylpropionate/trans-cinnamate dioxygenase ferredoxin component: BN117_0274.
* 5-Hydroxyindoleacetaldehyde <=> 5-Hydroxyindoleacetate. 5-Hydroxyindoleacetaldehyde + NAD+ + H2O <=> 5-Hydroxyindoleacetate + H+ + NADH (R04903, EC 1.2.1.3). Catalysed by aldehyde dehydrogenase (NAD+): BN117_4512.
* L-Selenocystathionine <=> Selenohomocysteine. L-Selenocystathionine + H2O <=> Selenohomocysteine + Ammonia + Pyruvate (R04941, EC 4.4.1.13). Catalysed by cysteine-S-conjugate beta-lyase: metC.
* Selenohomocysteine <=> L-Selenomethionine. Selenohomocysteine + 5-Methyltetrahydropteroyltri-L-glutamate <=> L-Selenomethionine + Tetrahydropteroyltri-L-glutamate (R09365, EC 2.1.1.13, 2.1.1.14). Catalysed by 5-methyltetrahydrofolate--homocysteine methyltransferase: metH; 5-methyltetrahydropteroyltriglutamate--homocysteine methyltransferase: metE.
* L-Selenomethionine <=> Selenomethionyl-tRNA(Met). ATP + L-Selenomethionine + tRNA(Met) <=> AMP + Diphosphate + Selenomethionyl-tRNA(Met) (R04773, EC 6.1.1.10). Catalysed by methionyl-tRNA synthetase: metG (BN117_0786).
* Guanosine 3'-phosphate <=> Guanosine. Guanosine 3'-phosphate + H2O <=> Guanosine + Orthophosphate (R02148, EC 3.1.3.6). Catalysed by 5'/3'-nucleotidase: surE.
* trans-3-Chloroacrylic acid <=> trans-3-Chloroallyl aldehyde. trans-3-Chloroallyl aldehyde + H2O <=> trans-3-Chloroacrylic acid + 2 H+ (R05237, EC 1.2.1.3). Catalysed by aldehyde dehydrogenase (NAD+): BN117_4512.
* trans-3-Chloroallyl aldehyde <=> trans-3-Chloro-2-propene-1-ol. trans-3-Chloro-2-propene-1-ol + NAD+ <=> trans-3-Chloroallyl aldehyde + NADH + H+ (R05233, EC 1.1.1.1). Catalysed by S-(hydroxymethyl)glutathione dehydrogenase / alcohol dehydrogenase: adhI.
* cis-3-Chloroacrylic acid <=> cis-3-Chloroallyl aldehyde. cis-3-Chloroallyl aldehyde + H2O <=> cis-3-Chloroacrylic acid + 2 H+ (R05238, EC 1.2.1.3). Catalysed by aldehyde dehydrogenase (NAD+): BN117_4512.
* cis-3-Chloroallyl aldehyde <=> cis-3-Chloro-2-propene-1-ol. cis-3-Chloro-2-propene-1-ol + NAD+ <=> cis-3-Chloroallyl aldehyde + NADH + H+ (R05234, EC 1.1.1.1). Catalysed by S-(hydroxymethyl)glutathione dehydrogenase / alcohol dehydrogenase: adhI.
* Chloroacetic acid <=> Chloroacetaldehyde. Chloroacetaldehyde + NAD+ + H2O <=> Chloroacetic acid + NADH + H+ (R05286, EC 1.2.1.3). Catalysed by aldehyde dehydrogenase (NAD+): BN117_4512.
* Chloroacetic acid <=> Glycolate. Chloroacetic acid + H2O <=> Glycolate + Hydrochloric acid (R05287, EC 3.8.1.2). Catalysed by 2-haloacid dehalogenase: BN117_4277.
* Adipyl-CoA <=> 5-Carboxy-2-pentenoyl-CoA. Adipyl-CoA + FAD <=> 5-Carboxy-2-pentenoyl-CoA + FADH2 (R06943, EC 1.3.99.-). Catalysed by acyl-CoA dehydrogenase: BN117_4185.
* 2-Chloromaleylacetate <=> 2-Maleylacetate. 2-Chloromaleylacetate + NADH <=> 2-Maleylacetate + NAD+ + Cl- (R05355, EC 1.3.1.32). Catalysed by maleylacetate reductase: BN117_2567.
* Fluorene <=> Fluoren-9-ol. Fluorene + Oxygen + NADH + H+ <=> Fluoren-9-ol + NAD+ + H2O (R05422, EC 1.14.12.12, 1.14.12.-). Catalysed by naphthalene 1,2-dioxygenase ferredoxin component: ndoA.
* 4-Chlorocatechol <=> 5-Chloro-2-hydroxymuconic semialdehyde. 4-Chlorocatechol + Oxygen <=> 5-Chloro-2-hydroxymuconic semialdehyde (R05406, EC 1.13.11.2). Catalysed by catechol 2,3-dioxygenase: BN117_4316.
* L-Allothreonine <=> Glycine. L-Allothreonine <=> Glycine + Acetaldehyde (R06171, EC 4.1.2.48). Catalysed by threonine aldolase: ltaE.
* (R,R)-Tartaric acid <=> 2-Hydroxy-3-oxosuccinate. (R,R)-Tartaric acid + NAD+ <=> 2-Hydroxy-3-oxosuccinate + NADH + H+ (R06180, EC 1.1.1.93). Catalysed by tartrate dehydrogenase/decarboxylase / D-malate dehydrogenase: BN117_1763, BN117_4140.
* Anthracene <=> Anthracene-cis-1,2-dihydrodiol. Anthracene + Oxygen + NADH + H+ <=> Anthracene-cis-1,2-dihydrodiol + NAD+ (R07704, EC 1.14.12.12). Catalysed by naphthalene 1,2-dioxygenase ferredoxin component: ndoA.
* (R)-Lipoate <=> Lipoyl-AMP. ATP + (R)-Lipoate <=> Diphosphate + Lipoyl-AMP (R07770, EC 6.3.1.20). Catalysed by lipoate---protein ligase: BN117_2625.
* 2-Fluorobenzoate <=> 2-Fluorocyclohexadiene-cis,cis-1,2-diol-1-carboxylate. 2-Fluorobenzoate + NADH + H+ + Oxygen <=> 2-Fluorocyclohexadiene-cis,cis-1,2-diol-1-carboxylate + NAD+ (R08100, EC 1.14.12.10). Catalysed by benzoate/toluate 1,2-dioxygenase reductase component: BN117_0685.
* 3-Fluorobenzoate <=> 5-Fluorocyclohexadiene-cis,cis-1,2-diol-1-carboxylate. 3-Fluorobenzoate + NADH + H+ + Oxygen <=> 5-Fluorocyclohexadiene-cis,cis-1,2-diol-1-carboxylate + NAD+ (R08109, EC 1.14.12.10). Catalysed by benzoate/toluate 1,2-dioxygenase reductase component: BN117_0685.
* 4-Fluorobenzoate <=> 4-Fluorocyclohexadiene-cis,cis-1,2-diol-1-carboxylate. 4-Fluorobenzoate + NADH + H+ + Oxygen <=> 4-Fluorocyclohexadiene-cis,cis-1,2-diol-1-carboxylate + NAD+ (R08110, EC 1.14.12.10). Catalysed by benzoate/toluate 1,2-dioxygenase reductase component: BN117_0685.
* Biotin sulfoxide <=> Biotin. Biotin sulfoxide + NADPH + H+ <=> Biotin + NADP+ + H2O (R10127, EC 1.-.-.-). Catalysed by biotin/methionine sulfoxide reductase: BN117_4357.
* 2-Furoyl-CoA <=> S-(5-Hydroxy-2-furoyl)-CoA. 2-Furoyl-CoA + Acceptor + H2O <=> S-(5-Hydroxy-2-furoyl)-CoA + Reduced acceptor (R02987, EC 1.3.99.8). Catalysed by 2-furoyl-CoA dehydrogenase 2Fe-2S iron sulfur subunit: BN117_0386.
* (S)-2-Aminobutanoate <=> 2-Oxobutanoate. (S)-2-Aminobutanoate + 2-Oxoglutarate <=> 2-Oxobutanoate + L-Glutamate (R10991, EC 2.6.1.42). Catalysed by branched-chain amino acid aminotransferase: ilvE, BN117_3305.
* (S)-2-Aminobutanoate <=> gamma-L-Glutamyl-L-2-aminobutyrate. ATP + L-Glutamate + (S)-2-Aminobutanoate <=> ADP + Orthophosphate + gamma-L-Glutamyl-L-2-aminobutyrate (R10993, EC 6.3.2.2). Catalysed by glutamate---cysteine ligase: gshA.
* gamma-L-Glutamyl-L-2-aminobutyrate <=> Ophthalmate. ATP + gamma-L-Glutamyl-L-2-aminobutyrate + Glycine <=> ADP + Orthophosphate + Ophthalmate (R10994, EC 6.3.2.3). Catalysed by glutathione synthase: gshB.
* (R)-Lipoate <=> Enzyme N6-(lipoyl)lysine. ATP + (R)-Lipoate + [Lipoyl-carrier protein]-L-lysine <=> Protein N6-(lipoyl)lysine + AMP + Diphosphate (R11143, EC 6.3.1.20). Catalysed by lipoate---protein ligase: BN117_2625.
* Oxamate <=> Oxalate. Oxamate + H2O <=> Oxalate + Ammonia (R11617, EC 3.5.1.126). Catalysed by oxamate amidohydrolase: ggt (BN117_3811).
* Acyl-[acyl-carrier protein] <=> Acyl phosphate. Acyl-[acyl-carrier protein] + Orthophosphate <=> Acyl phosphate + Acyl-carrier protein (R12240, EC 2.3.1.274). Catalysed by phosphate acyltransferase: BN117_3272.
* (R)-Lipoate <=> Lipoylprotein. ATP + (R)-Lipoate + Glycine cleavage system H <=> Lipoylprotein + AMP + Diphosphate (R12433, EC 6.3.1.20). Catalysed by lipoate---protein ligase: BN117_2625.
* Dihydrolipoate <=> Dihydrolipoyl-AMP. ATP + Dihydrolipoate <=> Dihydrolipoyl-AMP + Diphosphate (R12434). Catalysed by lipoate---protein ligase: BN117_2625.
* Pre-alcaligin <=> Alcaligin. Pre-alcaligin + ATP <=> Alcaligin + Diphosphate + AMP (R13592, EC 6.3.2.-). Catalysed by alcaligin synthetase: alcC (BN117_3409).
* D-Cysteate <=> Pyruvate. D-Cysteate + H2O <=> Pyruvate + HSO3- + Ammonia (R13759). Catalysed by L-cysteate sulfo-lyase: BN117_4146.
* Acyl-[acyl-carrier protein] + Malonyl-[acyl-carrier protein] <=> 3-Oxoacyl-[acyl-carrier protein] + CO2 + Acyl-carrier protein (R02768, EC 2.3.1.179). Catalysed by 3-oxoacyl-[acyl-carrier-protein] synthase II: fabF.

[Other genes on the map]
* BN117_3080: cytochrome C oxidase subunit [K00405]
* BN117_3079: cytochrome C oxidase subunit [K00407]
* petA (BN117_4416): ubiquinol-cytochrome C reductase iron-sulfur subunit [K00411; EC 7.1.1.8]
* petB (BN117_4417): cytochrome B [K00412]
* petC (BN117_4418): cytochrome C1 [K00413]
* BN117_4097: hypothetical protein [K00424; EC 7.1.1.7]
* BN117_2057: stearoyl-CoA desaturase (Delta-9 desaturase) [K00507; EC 1.14.19.1]
* atpB (BN117_4211): ATP synthase subunit A [K02108]
* atpF (BN117_4209): ATP synthase subunit B [K02109]
* atpE (BN117_4210): ATP synthase subunit c [K02110]
* atpA (BN117_4207): ATP synthase subunit alpha [K02111; EC 7.1.2.2, 7.2.2.1]
* atpD (BN117_4205): ATP synthase subunit beta [K02112; EC 7.1.2.2, 7.2.2.1]
* atpH (BN117_4208): ATP synthase subunit delta [K02113]
* atpC (BN117_4204): ATP synthase subunit epsilon [K02114]
* atpG (BN117_4206): ATP synthase subunit gamma [K02115]
* ctaD (BN117_4274): cytochrome c oxidase polypeptide I [K02274; EC 7.1.1.9]
* ctaD (BN117_4376): cytochrome c oxidase polypeptide I [K02274; EC 7.1.1.9]
* BN117_4377: hypothetical protein [K02275; EC 7.1.1.9]
* coIII (BN117_4373): cytochrome c oxidase subunit III [K02276; EC 7.1.1.9]
* BN117_3560: cytochrome ubiquinol oxidase subunit III [K02299]
* cyoC (BN117_3583): cytochrome O ubiquinol oxidase [K02299]
* BN117_3561: cytochrome ubiquinol oxidase subunit IV [K02300]
* cyoD (BN117_3582): cytochrome 0 ubiquinol oxidase [K02300]
* rfaC (BN117_0154): lipopolysaccharide heptosyltransferase I [K02841; EC 2.4.99.23]
* waaF (BN117_1735): lipopolysaccharide heptosyltransferase II [K02843; EC 2.4.99.24]
* BN117_1192: O-antigen ligase [K02847; EC 2.4.99.26]
* ftsI (BN117_0927): cell division protein FtsI (penicillin-binding protein 3) [K03587; EC 3.4.16.4]
* mtgA (BN117_3999): peptidoglycan glycosyltransferase [K03814; EC 2.4.99.28]
* vanB (BN117_4318): vanillate monooxygenase ferredoxin subunit [K03863]
* ndh (BN117_0903): NADH dehydrogenase [K03885; EC 1.6.5.9]
* BN117_0070: penicillin-binding protein 1A [K05366; EC 2.4.99.28, 3.4.16.4]
* mrcA (BN117_2832): penicillin-binding protein 1A [K05366; EC 2.4.99.28, 3.4.16.4]
* pbp (BN117_1899): penicillin-binding protein 1C [K05367; EC 2.4.99.28]
* mrdA (BN117_4127): penicillin-binding protein 2 [K05515; EC 3.4.16.4]
* BN117_0165: serine-type D-Ala-D-Ala carboxypeptidase (penicillin-binding protein 5/6) [K07258; EC 3.4.16.4]
* BN117_3504: serine-type D-Ala-D-Ala carboxypeptidase/endopeptidase (penicillin-binding protein 4) [K07259; EC 3.4.16.4, 3.4.21.-]
* cyt (BN117_0915): cytochrome C552 [K08738]
* BN117_1542: cytochrome c [K08738]
* alcB (BN117_3408): hydroxyputrescine acyltransferase [K28708; EC 2.3.1.-]

[Modules complete in this genome]
* Valine/isoleucine biosynthesis, pyruvate => valine / 2-oxobutanoate => isoleucine (M00019)
* Serine biosynthesis, glycerate-3P => serine (M00020)
* Shikimate pathway, phosphoenolpyruvate + erythrose-4P => chorismate (M00022)
* Tryptophan biosynthesis, chorismate => tryptophan (M00023)
* Phenylalanine biosynthesis, chorismate => phenylpyruvate => phenylalanine (M00024)
* Tyrosine biosynthesis, chorismate => HPP => tyrosine (M00025)
* Histidine biosynthesis, PRPP => histidine (M00026)
* Ornithine biosynthesis, glutamate => ornithine (M00028)
* De novo purine biosynthesis, PRPP + glutamine => IMP (M00048)
* Adenine ribonucleotide biosynthesis, IMP => ADP,ATP (M00049)
* Guanine ribonucleotide biosynthesis, IMP => GDP,GTP (M00050)
* Pyrimidine ribonucleotide biosynthesis, UMP => UDP/UTP,CDP/CTP (M00052)
* Ectoine biosynthesis, aspartate => ectoine (M00033)
* Deoxyribonucleotide biosynthesis, ADP/GDP/CDP/UDP => dATP/dGTP/dCTP/dUTP (M00053)
* beta-Oxidation, acyl-CoA synthesis (M00086)
* CMP-KDO biosynthesis, ribulose-5P => CMP-KDO (M00063)
* ADP-LDmanHep biosynthesis, sedoheptulose-7P => ADP-LDmanHep (M00064)
* Cytochrome bd ubiquinol oxidase (M00153)
* Tyrosine degradation, tyrosine => homogentisate (M00044)
* NADH:quinone oxidoreductase, prokaryotes (M00144)
* Succinate dehydrogenase, prokaryotes (M00149)
* Citrate cycle, first carbon oxidation, oxaloacetate => 2-oxoglutarate (M00010)
* Citrate cycle, second carbon oxidation, 2-oxoglutarate => oxaloacetate (M00011)
* Glyoxylate cycle (M00012)
* Glycolysis, core module involving three-carbon compounds (M00002)
* Gluconeogenesis, oxaloacetate => fructose-6P (M00003)
* PRPP biosynthesis, ribose-5P => PRPP (M00005)
* Ubiquinone biosynthesis, prokaryotes, chorismate (+ polyprenyl-PP) => ubiquinol (M00117)
* Glutathione biosynthesis, glutamate => glutathione (M00118)
* Pantothenate biosynthesis, valine/L-aspartate => pantothenate (M00119)
* Pentose phosphate pathway, non-oxidative phase, fructose-6P => ribose-5P (M00007)
* Citrate cycle (TCA cycle, Krebs cycle) (M00009)
* Proline biosynthesis, glutamate => proline (M00015)
* Lysine biosynthesis, succinyl-DAP pathway, aspartate => lysine (M00016)
* Threonine biosynthesis, aspartate => homoserine => threonine (M00018)
* Heme biosynthesis, plants and bacteria, glutamate => heme (M00121)
* Biotin biosynthesis, pimeloyl-ACP/CoA => biotin (M00123)
* Cytochrome bc1 complex respiratory unit (M00151)
* Cytochrome c oxidase, prokaryotes (M00155)
* Glycine cleavage system (M00621)
* Cytochrome o ubiquinol oxidase (M00417)
* Isoleucine biosynthesis, threonine => 2-oxobutanoate => isoleucine (M00570)
* Pimeloyl-ACP biosynthesis, BioC-BioH pathway, malonyl-ACP => pimeloyl-ACP (M00572)
* F-type ATPase, prokaryotes and chloroplasts (M00157)
* Phosphate acetyltransferase-acetate kinase pathway, acetyl-CoA => acetate (M00579)
* Leucine biosynthesis, 2-oxoisovalerate => 2-oxoisocaproate (M00432)
* Fatty acid biosynthesis, initiation (M00082)
* Fatty acid biosynthesis, elongation (M00083)
* CAM (Crassulacean acid metabolism), dark (M00168)
* Pyruvate oxidation, pyruvate => acetyl-CoA (M00307)
* beta-Oxidation (M00087)
* Phosphatidylethanolamine (PE) biosynthesis, PA => PS => PE (M00093)
* Arginine biosynthesis, ornithine => arginine (M00844)
* Siroheme biosynthesis, glutamyl-tRNA => siroheme (M00846)
* Lipoic acid biosynthesis, plants and bacteria, octanoyl-ACP => dihydrolipoyl-E2/H (M00881)
* Molybdenum cofactor biosynthesis, GTP => molybdenum cofactor (M00880)
* Pyrimidine deoxyribonucleotide biosynthesis, UDP => dTTP (M00938)
* Proline degradation, proline => glutamate (M00970)
* UDP-GlcNAc biosynthesis, prokaryotes, Fru-6P => UDP-GlcNAc (M00909)
* UDP-MurNAc biosynthesis, Fru-6P => UDP-MurNAc (M00995)
* UDP-GalNAcA biosynthesis, UDP-GlcNAc => UDP-GalNAcA (M01036)
* PreQ1 biosynthesis, GTP => 7-Aminomethyl-7-deazaguanine (M00988)
* UDP-ManNAc3NAcA biosynthesis, UDP-GlcNAc => UDP-ManNAc3NAcA (M01035)
* UDP-MurNAc biosynthesis, anhMurNAc => UDP-MurNAc (M00996)
* Methylcitrate cycle (M00982)

[Related pathways]
* Glycolysis / Gluconeogenesis; Citrate cycle (TCA cycle); Pentose phosphate pathway; Pentose and glucuronate interconversions; Fructose and mannose metabolism; Galactose metabolism; Ascorbate and aldarate metabolism; Fatty acid biosynthesis; Fatty acid degradation; Steroid biosynthesis; Ubiquinone and other terpenoid-quinone biosynthesis; Oxidative phosphorylation; Arginine biosynthesis; Purine metabolism; Pyrimidine metabolism; Alanine, aspartate and glutamate metabolism; Glycine, serine and threonine metabolism; Monobactam biosynthesis; Cysteine and methionine metabolism; Valine, leucine and isoleucine degradation; Valine, leucine and isoleucine biosynthesis; Lysine biosynthesis; Lysine degradation; Arginine and proline metabolism; Carbapenem biosynthesis; Histidine metabolism; Tyrosine metabolism; Phenylalanine metabolism; Chlorocyclohexane and chlorobenzene degradation; Benzoate degradation; Fluorobenzoate degradation; Tryptophan metabolism; Phenylalanine, tyrosine and tryptophan biosynthesis; Novobiocin biosynthesis; beta-Alanine metabolism; Taurine and hypotaurine metabolism; Phosphonate and phosphinate metabolism; Selenocompound metabolism; Cyanoamino acid metabolism; D-Amino acid metabolism; Glutathione metabolism; Starch and sucrose metabolism; Amino sugar and nucleotide sugar metabolism; Streptomycin biosynthesis; Polyketide sugar unit biosynthesis; Lipopolysaccharide biosynthesis; O-Antigen nucleotide sugar biosynthesis; Exopolysaccharide biosynthesis; Peptidoglycan biosynthesis; Teichoic acid biosynthesis; Glycerolipid metabolism; Inositol phosphate metabolism; Glycerophospholipid metabolism; alpha-Linolenic acid metabolism; Pyruvate metabolism; Xylene degradation; Toluene degradation; Polycyclic aromatic hydrocarbon degradation; Chloroalkane and chloroalkene degradation; Naphthalene degradation; Aminobenzoate degradation; Glyoxylate and dicarboxylate metabolism; Nitrotoluene degradation; Propanoate metabolism; Ethylbenzene degradation; Styrene degradation; Butanoate metabolism; C5-Branched dibasic acid metabolism; One carbon pool by folate; Methane metabolism; Carbon fixation by Calvin cycle; Other carbon fixation pathways; Thiamine metabolism; Riboflavin metabolism; Vitamin B6 metabolism; Nicotinate and nicotinamide metabolism; Pantothenate and CoA biosynthesis; Biotin metabolism; Lipoic acid metabolism; Folate biosynthesis; Porphyrin metabolism; Terpenoid backbone biosynthesis; Limonene degradation; Carotenoid biosynthesis; Pinene, camphor and geraniol degradation; Nitrogen metabolism; Sulfur metabolism; Caprolactam degradation; Biosynthesis of various antibiotics; Biosynthesis of various plant secondary metabolites; Biosynthesis of unsaturated fatty acids
